Thiamine metabolism in Phocaeicola vulgatus
Subsystem of 821.0 (lanl/friendlyNets), a genome-scale metabolic model of Phocaeicola vulgatus. It holds 9 reactions and 7 genes.
The model file names no subsystems; reactions are grouped by the subsystem or pathway that their identifiers have in BiGG, VMH, KEGG or MetaCyc, so a group may be only a fragment of its pathway.

1. ATP:4-amino-5-hydroxymethyl-2-methylpyrimidine 5-phosphotransferase (rxn02484_c0), EC 2.7.1.49
   Toxopyrimidine + ATP → 4-Amino-5-phosphomethyl-2-methylpyrimidine + ADP + H+  (cytosol)
   Genes: QQY40123.1

2. ATP:4-amino-2-methyl-5-phosphomethylpyrimidine phosphotransferase (rxn03108_c0), EC 2.7.4.7
   ATP + H+ + 4-Amino-5-phosphomethyl-2-methylpyrimidine → ADP + 4-Amino-2-methyl-5-diphosphomethylpyrimidine  (cytosol)
   Genes: QQY40123.1

3. 2-methyl-4-amino-5-hydroxymethylpyrimidine-diphosphate:4-methyl-5-(2-phosphoethyl)-thiazole 2-methyl-4-aminopyridine-5-methenyltransferase (rxn02305_c0), EC 2.5.1.3
   4-Methyl-5--2-phosphoethyl-thiazole + 4-Amino-2-methyl-5-diphosphomethylpyrimidine → Thiamine phosphate + PPi  (cytosol)
   Genes: QQY36745.1

4. ATP:thiamin-phosphate phosphotransferase (rxn00438_c0), EC 2.7.4.16
   ATP + H+ + Thiamine phosphate → ADP + TPP  (cytosol)
   Genes: QQY38513.1

5. thiamine-phosphate diphosphorylase (rxn23042_c0), EC 2.5.1.3
   2 H+ + 4-Amino-2-methyl-5-diphosphomethylpyrimidine + 2-(2-Carboxy-4-methylthiazol-5-yl)ethyl phosphate → CO2 + PPi + Thiamine phosphate  (cytosol)
   Genes: QQY36745.1

6. thiC (gene name) (rxn20643_c0), EC 4.1.99.17
   S-Adenosyl-L-methionine + AIR ⇌ CO + 5'-Deoxyadenosine + Formate + L-Methionine + H+ + 4-Amino-5-phosphomethyl-2-methylpyrimidine  (cytosol)
   Genes: QQY36743.1

7. 1-Deoxy-D-xylulose-5-phosphate pyruvate-lyase (carboxylating) (rxn03909_c0), EC 2.2.1.7
   Pyruvate + H+ + Glyceraldehyde3-phosphate → CO2 + 1-deoxy-D-xylulose5-phosphate  (cytosol)
   Genes: QQY40501.1 or QQY37142.1

8. 2-(2-carboxy-4-methylthiazol-5-yl)ethyl phosphate isomerase (rxn16823_c0), EC 5.3.99.10
   (2R,5Z)-4-methyl-5-[2-(phosphonatooxy)ethylidene]-2,5-dihydro-1,3-thiazole-2-carboxylate → 2-(2-Carboxy-4-methylthiazol-5-yl)ethyl phosphate  (cytosol)
   Genes: QQY36737.1

9. ATP:thiamine phosphotransferase (rxn01538_c0), EC 2.7.1.89
   ATP + Thiamin → ADP + H+ + Thiamine phosphate  (cytosol)